Transport, extracellular in Enterococcus phoeniculicola ATCC BAA-412 (part 1 of 2)
Subsystem of AGORA 1.03 Enterococcus phoeniculicola ATCC BAA-412, a genome-scale metabolic model of Enterococcus phoeniculicola ATCC BAA-412. It holds 165 reactions and 222 genes.

1. 1,2 diacylglycerol transport (extracellular to cytoplasm, n-C18:0)
   1,2-Diacyl-sn-glycerol (dioctadecanoyl, n-C18:0) [extracellular space] => 1,2-Diacyl-sn-glycerol (dioctadecanoyl, n-C18:0) [cytosol]

2. S-Propane-1,2-diol facilitated transport
   (S)-propane-1,2-diol [extracellular space] <=> (S)-propane-1,2-diol [cytosol]

3. 2-Demethylmenaquinone 8 uptake via ABC transporter
   2-Demethylmenaquinone 8 [extracellular space] + ATP [cytosol] + H2O [cytosol] => 2-Demethylmenaquinone 8 [cytosol] + ADP [cytosol] + H+ [cytosol] + phosphate [cytosol]

4. 3-Methyl-2-oxopentanoate transport via proton symport reversible
   3-methyl-2-oxopentanoate [extracellular space] + H+ [extracellular space] <=> 3-methyl-2-oxopentanoate [cytosol] + H+ [cytosol]

5. 4-Hydroxybenzoate transport via proton symport
   4-hydroxybenzoate [extracellular space] + H+ [extracellular space] <=> 4-hydroxybenzoate [cytosol] + H+ [cytosol]

6. Acetaldehyde Reversible Transport
   acetaldehyde [extracellular space] <=> acetaldehyde [cytosol]

7. N-Acetyl-D-glucosamine transport via PEP:Pyr PTS
   N-acetyl-D-glucosamine [extracellular space] + Phosphoenolpyruvate [cytosol] => N-acetyl-D-glucosamine 6-phosphate(2-) [cytosol] + pyruvate [cytosol]
   Genes: g.30366.CDS.3216 and g.30366.CDS.3151 and g.30366.CDS.1356 and g.30366.CDS.1356

8. Acetate Reversible Transport via Proton Symport
   acetate [extracellular space] + H+ [extracellular space] <=> acetate [cytosol] + H+ [cytosol]

9. Adenosylcobalamin transport via ABC system
   Adenosylcobalamin [extracellular space] + ATP [cytosol] + H2O [cytosol] => Adenosylcobalamin [cytosol] + ADP [cytosol] + H+ [cytosol] + phosphate [cytosol]
   Genes: g.30366.CDS.5 and g.30366.CDS.249 and g.30366.CDS.0

10. L-alanyl-L-aspartate transport via ABC system
   L-alanyl-L-aspartate [extracellular space] + ATP [cytosol] + H2O [cytosol] => ADP [cytosol] + L-alanyl-L-aspartate [cytosol] + H+ [cytosol] + phosphate [cytosol]
   Genes: g.30366.CDS.2459 or g.30366.CDS.2624 or g.30366.CDS.2086 or g.30366.CDS.2566

11. L-alanyl-L-glutamine transport via ABC system
   L-alanyl-L-glutamine [extracellular space] + ATP [cytosol] + H2O [cytosol] => ADP [cytosol] + L-alanyl-L-glutamine [cytosol] + H+ [cytosol] + phosphate [cytosol]
   Genes: g.30366.CDS.2459 or g.30366.CDS.2624 or g.30366.CDS.2086 or g.30366.CDS.2566

12. L-alanyl-L-glutamate transport via ABC system
   L-alanyl-L-glutamate [extracellular space] + ATP [cytosol] + H2O [cytosol] => ADP [cytosol] + L-alanyl-L-glutamate [cytosol] + H+ [cytosol] + phosphate [cytosol]
   Genes: g.30366.CDS.2459 or g.30366.CDS.2624 or g.30366.CDS.2086 or g.30366.CDS.2566

13. L-alanylglycine transport via ABC system
   L-alanylglycine [extracellular space] + ATP [cytosol] + H2O [cytosol] => ADP [cytosol] + L-alanylglycine [cytosol] + H+ [cytosol] + phosphate [cytosol]
   Genes: g.30366.CDS.2459 or g.30366.CDS.2624 or g.30366.CDS.2086 or g.30366.CDS.2566

14. L-alanyl-L-histidine transport via ABC system
   L-alanyl-L-histidine [extracellular space] + ATP [cytosol] + H2O [cytosol] => ADP [cytosol] + L-alanyl-L-histidine [cytosol] + H+ [cytosol] + phosphate [cytosol]
   Genes: g.30366.CDS.2459 or g.30366.CDS.2624 or g.30366.CDS.2086 or g.30366.CDS.2566

15. L-alanyl-L-leucine transport via ABC system
   L-alanyl-L-leucine [extracellular space] + ATP [cytosol] + H2O [cytosol] => ADP [cytosol] + L-alanyl-L-leucine [cytosol] + H+ [cytosol] + phosphate [cytosol]
   Genes: g.30366.CDS.2459 or g.30366.CDS.2624 or g.30366.CDS.2086 or g.30366.CDS.2566

16. L-alanyl-L-threonine transport via ABC system
   L-alanyl-L-threonine [extracellular space] + ATP [cytosol] + H2O [cytosol] => ADP [cytosol] + L-alanyl-L-threonine [cytosol] + H+ [cytosol] + phosphate [cytosol]
   Genes: g.30366.CDS.2459 or g.30366.CDS.2624 or g.30366.CDS.2086 or g.30366.CDS.2566

17. L-Alanine Reversible Transport via Proton Symport
   L-alanine [extracellular space] + H+ [extracellular space] <=> L-alanine [cytosol] + H+ [cytosol]

18. Allatoin transport in via proton symport
   Allantoin [extracellular space] + H+ [extracellular space] <=> Allantoin [cytosol] + H+ [cytosol]
   Genes: g.30366.CDS.2916 or g.30366.CDS.2241

19. arbutin transport via PEP:Pyr PTS
   Arbutin [extracellular space] + Phosphoenolpyruvate [cytosol] => Arbutin 6-phosphate [cytosol] + pyruvate [cytosol]
   Genes: (g.30366.CDS.2653 or g.30366.CDS.1606 or g.30366.CDS.1615 or g.30366.CDS.1759 or g.30366.CDS.209 or g.30366.CDS.2880 or g.30366.CDS.2545 or g.30366.CDS.1851 or g.30366.CDS.53 or g.30366.CDS.1818 or g.30366.CDS.50) and (g.30366.CDS.1759 or g.30366.CDS.209 or g.30366.CDS.2880 or g.30366.CDS.2545 or g.30366.CDS.1851 or g.30366.CDS.1818 or g.30366.CDS.53 or g.30366.CDS.50 or g.30366.CDS.2653 or g.30366.CDS.1606) and g.30366.CDS.3216 and g.30366.CDS.3151 and (g.30366.CDS.1759 or g.30366.CDS.2880 or g.30366.CDS.209 or g.30366.CDS.2545 or g.30366.CDS.50 or g.30366.CDS.1851 or g.30366.CDS.53 or g.30366.CDS.1818 or g.30366.CDS.2653 or g.30366.CDS.1606)

20. L-arabinose transport via ABC system, EC 3.6.3.17
   L-arabinose [extracellular space] + ATP [cytosol] + H2O [cytosol] => ADP [cytosol] + L-arabinose [cytosol] + H+ [cytosol] + phosphate [cytosol]
   Genes: ((g.30366.CDS.2193 or g.30366.CDS.2739 or g.30366.CDS.1087 or g.30366.CDS.403 or g.30366.CDS.891) and (g.30366.CDS.2342 or g.30366.CDS.2746 or g.30366.CDS.1504 or g.30366.CDS.978 or g.30366.CDS.139) and (g.30366.CDS.127 or g.30366.CDS.851 or g.30366.CDS.1232 or g.30366.CDS.2579 or g.30366.CDS.2626 or g.30366.CDS.2580)) or g.30366.CDS.2514 or g.30366.CDS.2945 or g.30366.CDS.2856 or g.30366.CDS.2883

21. L arginine transport in via proton symport
   L-argininium(1+) [extracellular space] + H+ [extracellular space] => L-argininium(1+) [cytosol] + H+ [cytosol]

22. Y+Lat2 Utilized Transport
   L-argininium(1+) [extracellular space] + Ornithine [cytosol] <=> L-argininium(1+) [cytosol] + Ornithine [extracellular space]
   Genes: g.30366.CDS.584 or g.30366.CDS.3361 or g.30366.CDS.3242

23. arsenobetaine transport in via ABC system
   Arsenobetaine [extracellular space] + ATP [cytosol] + H2O [cytosol] => ADP [cytosol] + Arsenobetaine [cytosol] + H+ [cytosol] + phosphate [cytosol]
   Genes: g.30366.CDS.480 and g.30366.CDS.859 and g.30366.CDS.480

24. L-asparagine reversible transport via proton symport
   L-asparagine [extracellular space] + H+ [extracellular space] <=> L-asparagine [cytosol] + H+ [cytosol]

25. L-aspartate reversible transport via proton symport
   L-aspartate(1-) [extracellular space] + H+ [extracellular space] <=> L-aspartate(1-) [cytosol] + H+ [cytosol]

26. Transport of (R)-3-hydroxybutanoate [extraorganism-cytosol](passive)
   (R)-3-hydroxybutyrate [extracellular space] <=> (R)-3-hydroxybutyrate [cytosol]
   Genes: g.30366.CDS.3204 or g.30366.CDS.3190

27. Biotin transport via ABC system
   ATP [cytosol] + Biotin [extracellular space] + H2O [cytosol] => ADP [cytosol] + Biotin [cytosol] + H+ [cytosol] + phosphate [cytosol]
   Genes: g.30366.CDS.2173

28. Calcium transport via proton antiport, irreversible
   calcium(2+) [extracellular space] + H+ [cytosol] => calcium(2+) [cytosol] + H+ [extracellular space]
   Genes: unknown gene

29. Cob(1)alamin transport via ABC system, EC 3.6.3.33
   ATP [cytosol] + Cob(I)alamin [extracellular space] + H2O [cytosol] => ADP [cytosol] + Cob(I)alamin [cytosol] + H+ [cytosol] + phosphate [cytosol]
   Genes: g.30366.CDS.5 and g.30366.CDS.249 and g.30366.CDS.0 and unknown gene

30. Cob(II)alamin transport via ABC system
   ATP [cytosol] + Cob(II)alamin [extracellular space] + H2O [cytosol] => ADP [cytosol] + Cob(II)alamin [cytosol] + H+ [cytosol] + phosphate [cytosol]
   Genes: g.30366.CDS.5 and g.30366.CDS.0 and g.30366.CDS.249

31. cadmium transport out via ABC system, EC 3.6.3.3, 3.6.3.46
   ATP [cytosol] + Cadmium [cytosol] + H2O [cytosol] => ADP [cytosol] + Cadmium [extracellular space] + H+ [cytosol] + phosphate [cytosol]
   Genes: g.30366.CDS.2781 or g.30366.CDS.1779 or g.30366.CDS.3079 or g.30366.CDS.2975 or g.30366.CDS.1405 or g.30366.CDS.1290

32. cellobiose transport via PEPPyr PTS
   cellobiose [extracellular space] + Phosphoenolpyruvate [cytosol] => 6-Phospho-beta-D-glucosyl-(1,4)-D-glucose [cytosol] + pyruvate [cytosol]
   Genes: ((g.30366.CDS.2511 or g.30366.CDS.711 or g.30366.CDS.443 or g.30366.CDS.1146 or g.30366.CDS.3061 or g.30366.CDS.3116 or g.30366.CDS.59 or g.30366.CDS.1237 or g.30366.CDS.2384 or g.30366.CDS.951 or g.30366.CDS.746 or g.30366.CDS.507 or g.30366.CDS.979 or g.30366.CDS.1065 or g.30366.CDS.3437 or g.30366.CDS.2429) and (g.30366.CDS.1615 or g.30366.CDS.18 or g.30366.CDS.96 or g.30366.CDS.3559 or g.30366.CDS.1161 or g.30366.CDS.3538 or g.30366.CDS.3389 or g.30366.CDS.2189)) or (g.30366.CDS.3258 or g.30366.CDS.1034 or g.30366.CDS.300 or g.30366.CDS.3555 or g.30366.CDS.1185 or g.30366.CDS.3553 or g.30366.CDS.836)

33. L-cysteinylglycine transport via ABC system
   ATP [cytosol] + L-cysteinylglycine [extracellular space] + H2O [cytosol] => ADP [cytosol] + L-cysteinylglycine [cytosol] + H+ [cytosol] + phosphate [cytosol]
   Genes: g.30366.CDS.2459 or g.30366.CDS.2624 or g.30366.CDS.2086 or g.30366.CDS.2566

34. choline transport via ABC system
   ATP [cytosol] + Choline [extracellular space] + H2O [cytosol] => ADP [cytosol] + Choline [cytosol] + H+ [cytosol] + phosphate [cytosol]
   Genes: g.30366.CDS.660 and g.30366.CDS.89 and g.30366.CDS.522 and g.30366.CDS.144

35. choline transport via proton symport, reversible
   Choline [extracellular space] + H+ [extracellular space] <=> Choline [cytosol] + H+ [cytosol]

36. Choline ABC transport
   ATP [cytosol] + Choline sulfate [extracellular space] + H2O [cytosol] => ADP [cytosol] + Choline sulfate [cytosol] + H+ [cytosol] + phosphate [cytosol]
   Genes: g.30366.CDS.522 and g.30366.CDS.144 and g.30366.CDS.89 and g.30366.CDS.660

37. CO2 Transporter via Diffusion
   CO2 [extracellular space] <=> CO2 [cytosol]
   Genes: unknown gene

38. cobalt transport in/out via permease (no H+)
   Co2+ [cytosol] <=> Co2+ [extracellular space]
   Genes: g.30366.CDS.2092 or g.30366.CDS.3046

39. L-carnitine transport via ABC system
   ATP [cytosol] + L-Carnitine [extracellular space] + H2O [cytosol] => ADP [cytosol] + L-Carnitine [cytosol] + H+ [cytosol] + phosphate [cytosol]
   Genes: g.30366.CDS.144 and g.30366.CDS.522 and g.30366.CDS.660 and g.30366.CDS.89

40. cytosine transport in via proton symport
   cytosine [extracellular space] + H+ [extracellular space] => cytosine [cytosol] + H+ [cytosol]
   Genes: g.30366.CDS.2916

41. Crotono-betaine ABC transport
   ATP [cytosol] + crotonobetaine [extracellular space] + H2O [cytosol] => ADP [cytosol] + crotonobetaine [cytosol] + H+ [cytosol] + phosphate [cytosol]
   Genes: g.30366.CDS.480 and g.30366.CDS.480 and g.30366.CDS.859

42. L-cysteine reversible transport via proton symport
   L-cysteine [extracellular space] + H+ [extracellular space] <=> L-cysteine [cytosol] + H+ [cytosol]

43. M-diaminopimelic acid ABC transport
   meso-2,6-Diaminoheptanedioate [extracellular space] + ATP [cytosol] + H2O [cytosol] => meso-2,6-Diaminoheptanedioate [cytosol] + ADP [cytosol] + H+ [cytosol] + phosphate [cytosol]
   Genes: unknown gene

44. deoxycytidine transport in via proton symport reversible
   Deoxycytidine [extracellular space] + H+ [extracellular space] <=> Deoxycytidine [cytosol] + H+ [cytosol]

45. Dextrin uptake via ABC transporter
   ATP [cytosol] + Dextrin [extracellular space] + H2O [cytosol] => ADP [cytosol] + Dextrin [cytosol] + H+ [cytosol] + phosphate [cytosol]

46. Ethanol Reversible Transport
   ethanol [extracellular space] <=> ethanol [cytosol]

47. iron (II) transport via ABC system
   ATP [cytosol] + Fe2+ [extracellular space] + H2O [cytosol] => ADP [cytosol] + Fe2+ [cytosol] + H+ [cytosol] + phosphate [cytosol]
   Genes: g.30366.CDS.755

48. Fe2 NAD oxidoreductase
   2 Fe2+ + H+ + NAD+ <=> 2 Fe3+ + NADH  (cytosol)
   Genes: g.30366.CDS.3513

49. iron (III) transport via ABC system, EC 3.6.3.30
   ATP [cytosol] + Fe3+ [extracellular space] + H2O [cytosol] => ADP [cytosol] + Fe3+ [cytosol] + H+ [cytosol] + phosphate [cytosol]
   Genes: unknown gene

50. Ferrichrome transport via ABC module
   ATP [cytosol] + Ferrichrome [extracellular space] + H2O [cytosol] => ADP [cytosol] + Ferrichrome [cytosol] + H+ [cytosol] + phosphate [cytosol]
   Genes: g.30366.CDS.2944 and g.30366.CDS.2679 and (g.30366.CDS.2351 or g.30366.CDS.2404)

51. Folate transport via proton simport
   Folate [extracellular space] + H+ [extracellular space] <=> Folate [cytosol] + H+ [cytosol]
   Genes: unknown gene

52. formate transport in via proton symport
   Formate [extracellular space] + H+ [extracellular space] <=> Formate [cytosol] + H+ [cytosol]

53. D-fructose transport via PEP:Pyr PTS
   D-Fructose [extracellular space] + Phosphoenolpyruvate [cytosol] => D-Fructose 1-phosphate [cytosol] + pyruvate [cytosol]
   Genes: (g.30366.CDS.3509 or g.30366.CDS.3076 or g.30366.CDS.42 or g.30366.CDS.2830 or g.30366.CDS.837 or g.30366.CDS.2040 or g.30366.CDS.3225) and g.30366.CDS.3216 and (g.30366.CDS.3307 or g.30366.CDS.3076 or g.30366.CDS.3489 or g.30366.CDS.2040 or g.30366.CDS.3225) and (g.30366.CDS.3076 or g.30366.CDS.3509 or g.30366.CDS.3225 or g.30366.CDS.2040 or g.30366.CDS.42) and g.30366.CDS.3151

54. D-galactonate transport via proton symport, reversible
   D-Galactonate [extracellular space] + H+ [extracellular space] <=> D-Galactonate [cytosol] + H+ [cytosol]
   Genes: g.30366.CDS.2157

55. Galactitol transport via PEP:Pyr PTS
   galactitol [extracellular space] + Phosphoenolpyruvate [cytosol] => Galactitol 1-phosphate [cytosol] + pyruvate [cytosol]
   Genes: g.30366.CDS.3151 and (g.30366.CDS.2628 or g.30366.CDS.2453) and g.30366.CDS.3216 and (g.30366.CDS.2821 or g.30366.CDS.2255 or g.30366.CDS.2311) and (g.30366.CDS.2301 or g.30366.CDS.2381 or g.30366.CDS.2985)

56. D-galactose transport via ABC system, EC 3.6.3.17
   ATP [cytosol] + D-Galactose [extracellular space] + H2O [cytosol] => ADP [cytosol] + D-Galactose [cytosol] + H+ [cytosol] + phosphate [cytosol]

57. D-glucosamine transport via PEP:Pyr PTS
   D-Glucosamine [extracellular space] + Phosphoenolpyruvate [cytosol] => D-Glucosamine 6-phosphate [cytosol] + pyruvate [cytosol]
   Genes: g.30366.CDS.3151 and g.30366.CDS.3216

58. gbbtn[c] ABC transport
   ATP [cytosol] + gamma-butyrobetaine [extracellular space] + H2O [cytosol] => ADP [cytosol] + gamma-butyrobetaine [cytosol] + H+ [cytosol] + phosphate [cytosol]
   Genes: g.30366.CDS.480 and g.30366.CDS.859 and g.30366.CDS.480

59. Glycoaldehydye reversible transport
   glycolaldehyde [extracellular space] <=> glycolaldehyde [cytosol]

60. D-gluconate transport via proton symport, reversible
   D-gluconate [extracellular space] + H+ [extracellular space] <=> D-gluconate [cytosol] + H+ [cytosol]
   Genes: g.30366.CDS.2813

61. D-glucose transport via ABC system, EC 3.6.3.17
   ATP [cytosol] + D-glucose [extracellular space] + H2O [cytosol] => ADP [cytosol] + D-glucose [cytosol] + H+ [cytosol] + phosphate [cytosol]
   Genes: ((g.30366.CDS.2580 or g.30366.CDS.1232 or g.30366.CDS.2626 or g.30366.CDS.2579 or g.30366.CDS.127 or g.30366.CDS.851) and (g.30366.CDS.978 or g.30366.CDS.139 or g.30366.CDS.2342 or g.30366.CDS.2746 or g.30366.CDS.1504) and (g.30366.CDS.891 or g.30366.CDS.2193 or g.30366.CDS.2739 or g.30366.CDS.403 or g.30366.CDS.1087)) or g.30366.CDS.2514

62. D-glucose transport via PEP:Pyr PTS
   D-glucose [extracellular space] + Phosphoenolpyruvate [cytosol] => D-Glucose 6-phosphate [cytosol] + pyruvate [cytosol]
   Genes: (g.30366.CDS.2318 and g.30366.CDS.2318 and unknown gene) or (g.30366.CDS.2318 and g.30366.CDS.3151 and g.30366.CDS.3216 and g.30366.CDS.2318 and unknown gene) or ((g.30366.CDS.737 or g.30366.CDS.960 or g.30366.CDS.43) and (g.30366.CDS.737 or g.30366.CDS.43 or g.30366.CDS.960))

63. L-glutamine transport via ABC system, EC 3.6.3.21
   ATP [cytosol] + L-glutamine [extracellular space] + H2O [cytosol] => ADP [cytosol] + L-glutamine [cytosol] + H+ [cytosol] + phosphate [cytosol]
   Genes: g.30366.CDS.2652 and unknown genes

64. L-glutamine reversible transport via proton symport
   L-glutamine [extracellular space] + H+ [extracellular space] <=> L-glutamine [cytosol] + H+ [cytosol]

65. L-glutamate transport via proton symport, reversible
   L-glutamate(1-) [extracellular space] + H+ [extracellular space] <=> L-glutamate(1-) [cytosol] + H+ [cytosol]
   Genes: g.30366.CDS.748

66. Glycyl-L-asparagine transport via ABC system
   ATP [cytosol] + Glycyl-L-asparagine [extracellular space] + H2O [cytosol] => ADP [cytosol] + Glycyl-L-asparagine [cytosol] + H+ [cytosol] + phosphate [cytosol]
   Genes: g.30366.CDS.2459 or g.30366.CDS.2624 or g.30366.CDS.2086 or g.30366.CDS.2566

67. Glycyl-L-aspartate transport via ABC system
   ATP [cytosol] + Glycyl-L-aspartate [extracellular space] + H2O [cytosol] => ADP [cytosol] + Glycyl-L-aspartate [cytosol] + H+ [cytosol] + phosphate [cytosol]
   Genes: g.30366.CDS.2459 or g.30366.CDS.2624 or g.30366.CDS.2086 or g.30366.CDS.2566

68. Glycine betaine transport via ABC system
   ATP [cytosol] + glycine betaine [extracellular space] + H2O [cytosol] => ADP [cytosol] + glycine betaine [cytosol] + H+ [cytosol] + phosphate [cytosol]
   Genes: (g.30366.CDS.859 and g.30366.CDS.480 and g.30366.CDS.480) or g.30366.CDS.1824 or g.30366.CDS.1456 or g.30366.CDS.859

69. sn-Glycerol 3-phosphate transport via ABC system, EC 3.6.3.20
   ATP [cytosol] + Glycerol 3-phosphate [extracellular space] + H2O [cytosol] => ADP [cytosol] + Glycerol 3-phosphate [cytosol] + H+ [cytosol] + phosphate [cytosol]
   Genes: g.30366.CDS.2265 or g.30366.CDS.2523 or g.30366.CDS.2534

70. Gly-Cys ABC transporter
   ATP [cytosol] + Gly-Cys [extracellular space] + H2O [cytosol] => ADP [cytosol] + Gly-Cys [cytosol] + H+ [cytosol] + phosphate [cytosol]
   Genes: g.30366.CDS.2459 or g.30366.CDS.2624 or g.30366.CDS.2086 or g.30366.CDS.2566

71. Glycerol Transport via Channel
   Glycerol [cytosol] <=> Glycerol [extracellular space]
   Genes: g.30366.CDS.261 or g.30366.CDS.2755

72. Glycyl-L-glutamine transport via ABC system
   ATP [cytosol] + Glycyl-L-glutamine [extracellular space] + H2O [cytosol] => ADP [cytosol] + Glycyl-L-glutamine [cytosol] + H+ [cytosol] + phosphate [cytosol]
   Genes: g.30366.CDS.2459 or g.30366.CDS.2624 or g.30366.CDS.2086 or g.30366.CDS.2566

73. Glycyl-L-glutamate transport via ABC system
   ATP [cytosol] + Glycyl-L-glutamate [extracellular space] + H2O [cytosol] => ADP [cytosol] + Glycyl-L-glutamate [cytosol] + H+ [cytosol] + phosphate [cytosol]
   Genes: g.30366.CDS.2459 or g.30366.CDS.2624 or g.30366.CDS.2086 or g.30366.CDS.2566

74. Transport of Glycylleucine by the Apical Pept1 Amino Acid Transporters
   Glycylleucine [extracellular space] + H+ [extracellular space] => Glycylleucine [cytosol] + H+ [cytosol]
   Genes: g.30366.CDS.2459 or g.30366.CDS.2624 or g.30366.CDS.2086 or g.30366.CDS.2566

75. Glycyl-L-methionine transport via ABC system
   ATP [cytosol] + Glycyl-L-methionine [extracellular space] + H2O [cytosol] => ADP [cytosol] + Glycyl-L-methionine [cytosol] + H+ [cytosol] + phosphate [cytosol]
   Genes: g.30366.CDS.2459 or g.30366.CDS.2624 or g.30366.CDS.2086 or g.30366.CDS.2566

76. Glycyl-L-phenylalanine transport via ABC system
   ATP [cytosol] + Glycylphenylalanine [extracellular space] + H2O [cytosol] => ADP [cytosol] + Glycylphenylalanine [cytosol] + H+ [cytosol] + phosphate [cytosol]
   Genes: g.30366.CDS.2459 or g.30366.CDS.2624 or g.30366.CDS.2086 or g.30366.CDS.2566

77. Glycyl-L-proline transport via ABC system
   ATP [cytosol] + Glycylproline [extracellular space] + H2O [cytosol] => ADP [cytosol] + Glycylproline [cytosol] + H+ [cytosol] + phosphate [cytosol]
   Genes: g.30366.CDS.2459 or g.30366.CDS.2624 or g.30366.CDS.2086 or g.30366.CDS.2566

78. Glycyl-L-tyrosine transport via ABC system
   ATP [cytosol] + Glycyl-L-tyrosine [extracellular space] + H2O [cytosol] => ADP [cytosol] + Glycyl-L-tyrosine [cytosol] + H+ [cytosol] + phosphate [cytosol]
   Genes: g.30366.CDS.2459 or g.30366.CDS.2624 or g.30366.CDS.2086 or g.30366.CDS.2566

79. Glycine Reversible Transport via Proton Symport
   Glycine [extracellular space] + H+ [extracellular space] <=> Glycine [cytosol] + H+ [cytosol]

80. guanine transport in via proton symport
   Guanine [extracellular space] + H+ [extracellular space] => Guanine [cytosol] + H+ [cytosol]